SRR9275548.asm1 (Gibbons-Lab/2021_microbiome_course_data), a genome-scale metabolic model of an organism or community that the file does not name: subsystems with one or two reactions
The model file names no subsystems; reactions are grouped by the subsystem or pathway that their identifiers have in BiGG, VMH, KEGG or MetaCyc, so a group may be only a fragment of its pathway.

1 2 Propanediol Catabolism
- (R)-Propane-1,2-diol → H2O + Propanal in the cytosol. R Propane 1 2 diol dehydratase, no gene assigned.
- H+ + NADH + Propanal ⇌ NAD+ + 1-Propanol in the cytosol. Alcohol dehydrogenase Propanal (EC 1.1.1.1, 1.1.1.2, 1.1.1.202, 1.1.1.21, 1.1.1.51), encoded by k141_499_1 or k141_579_3 or k141_789_69.

Alternate Carbon
- H+ + L-Lactaldehyde + NADPH ⇌ 1,3-Propanediol + NADP+ in the cytosol. 1,3-propanediol dehydrogenase, encoded by k141_928_85.

Pantothenate and CoA biosynthesis
- 2-Dehydropantoate ⇌ 3-Methyl-2-oxobutanoate + Formaldehyde in the cytosol. 2-dehydropantoate formaldehyde-lyase (3-methyl-2-oxobutanoate-forming) (EC 2.1.2.11, 4.1.2.12), encoded by k141_529_20.
- Beta-Alanine + ATP + (R)-Pantoate → AMP + H+ + (R)-Pantothenate + Diphosphate in the cytosol. Pantoate---beta-alanine ligase (EC 6.3.2.1), encoded by k141_1585_55.

Ubiquinone and other terpenoid-quinone biosynthesis
- 2-Oxoglutarate + H+ + Isochorismate ⇌ 2-Succinyl-6-hydroxy-2,4-cyclohexadiene-1-carboxylate + CO2 + Pyruvate in the cytosol. 2 succinyl 6 hydroxy 2 4 cyclohexadiene 1 carboxylate synthase (EC 2.2.1.9, 2.5.1.64, 4.1.1.71, 4.1.3.-, 4.2.99.20), encoded by k141_1131_153.
- All-trans-Heptaprenyl diphosphate + Isopentenyl diphosphate → All-trans-Octaprenyl diphosphate + Diphosphate in the cytosol. R05611, encoded by k141_1439_1 or k141_492_2.

Alanine, aspartate and glutamate metabolism
- 2-Oxoglutarate + Beta-Alanine ⇌ L-Glutamate + Malonate semialdehyde in the cytosol. 3-Aminopropanoate 2-oxoglutarate aminotransferase, encoded by k141_255_2.
- L-Aspartate + H+ → L-Alanine + CO2 in the cytosol. Aspartate 4-decarboxylase (EC 4.1.1.12), encoded by k141_722_51.

Benzoate degradation
- CoA + 3-Oxoadipyl-CoA → Acetyl-CoA + Succinyl-CoA in the cytosol. 3-oxoadipyl-CoA thiolase (EC 2.3.1.16, 2.3.1.174), no gene assigned.
- 4-Carboxymuconolactone + H+ → 5-Oxo-4,5-dihydrofuran-2-acetate + CO2 in the cytosol. 4 carboxymuconolactone decarboxylase (EC 4.1.1.44), encoded by k141_469_10.

Urea cycle and metabolism of amino groups
- 4-Aminobutanal + H2O + NADP+ ⇌ 4-Aminobutanoate + 2 H+ + NADPH in the cytosol. 4-Aminobutyraldehyde:NAD+ oxidoreductase (EC 1.2.1.3), encoded by k141_449_114.

Aromatic Acid Breakdown
- 4-Hydroxyphenylacetaldehyde + H2O + NAD+ ⇌ 4-Hydroxyphenylacetate + 2 H+ + NADH in the cytosol. Aldehyde dehydrogenase  4 hydroxyphenylacetaldehyde  NAD (EC 1.2.1.53), encoded by k141_758_1.
- 5-Carboxy-2-oxohept-3-enedioate + H+ → 2-Hydroxyhepta-2-4-dienedioate + CO2 in the cytosol. OPET decarboxylase, encoded by k141_612_22.

Cofactor and Prosthetic Group Biosynthesis, Thiamine Metabolism
- 4-Hydroxy-benzyl alcohol + NAD+ ⇌ 4-Hydroxybenzaldehyde + H+ + NADH in the cytosol. 4 hydroxy benzyl alcohol dehydrogenase, no gene assigned.

PHB byosynthesis
- Acetoacetyl-CoA + H+ + NADPH ⇌ (R)-3-Hydroxybutyryl-CoA + NADP+ in the cytosol. Acetoacetyl CoA reductase (EC 1.1.1.36), encoded by k141_81_57.

Pentose and glucuronate interconversions
- Alpha-L-Arabinan (3 subunits) + 2 H2O → 3 L-Arabinose in the extracellular space. Alpha-N-arabinofuranosidase, encoded by k141_100_66.
- L-Arabinose + H+ + NADPH → L Arabinitol + NADP+ in the cytosol. Arabinose reductase (EC 1.1.1.2, 1.1.1.21), encoded by k141_677_2 or k141_871_3.

Aminosugars metabolism
- N-Acetyl-D-glucosamine 6-phosphate ⇌ N-Acetyl-D-glucosamine 1-phosphate in the cytosol. Phosphoacetylglucosamine mutase (EC 5.4.2.3), encoded by k141_1677_3 or k141_172_2.

Alternate Carbon, Butanediol Metabolism
- R Acetoin + CoA + NAD+ → Acetaldehyde + Acetyl-CoA + H+ + NADH in the cytosol. Acetoin dehydrogenase, encoded by k141_1350_223.

Vitamins & Cofactor Biosynthesis
- Adenosyl cobinamide + H2O ⇌ Adenosyl-cobyric acid + 1-Aminopropan-2-ol in the cytosol. MNXR85327 (EC 3.5.1.90), no gene assigned.

aminophosphonate metabolism
- 2-Aminoethylphosphonate + Pyruvate → Phosphonoacetaldehyde + L-Alanine + H+ in the cytosol. 2 aminoethylphosphonate pyruvate transaminase (EC 2.6.1.37), encoded by k141_289_51.
- Phosphonoacetaldehyde + H2O → Acetaldehyde + Phosphate in the cytosol. Phosphonoacetaldehyde hydrolase (EC 3.11.1.1), encoded by k141_289_51 or k141_289_52.

Phosphonate and phosphinate metabolism
- 2-Aminoethylphosphonate + Pyruvate ⇌ L-Alanine + Phosphonoacetaldehyde + H+ in the cytosol. 2 aminoethylphosphonate pyruvate transaminase, encoded by k141_289_51.
- H2O + Phosphonoacetaldehyde → Acetaldehyde + Phosphate in the cytosol. Phosphonoacetaldehyde hydrolase, encoded by k141_289_52.

Coenzymes and prosthetic groups
- 5-amino-1-(5-phospho-D-ribosyl)imidazole + H2O → 4-Amino-5-hydroxymethyl-2-methylpyrimidine + Glycolaldehyde + 0.5 O2 + Phosphate in the cytosol. 4 amino 5 hydroxymethyl 2 methylpyrimidine synthetase, encoded by k141_1368_4 or k141_1505_25.
- Dethiobiotin + 2 Sulfur → Biotin + Hydrogen sulfide in the cytosol. Biotin synthase (EC 2.8.1.6), encoded by k141_529_48.

Amino acid metabolism: Cysteine and Methionine metabolism
- O Acetyl L homoserine + Hydrogen sulfide → Acetate + L-Homocysteine + H+ in the cytosol. O-aceytlhomoserine thiol lyase, encoded by k141_1726_18.

IMP Biosynthesis
- 5-amino-1-(5-phospho-D-ribosyl)imidazole + CO2 ⇌ 5-amino-1-(5-phospho-D-ribosyl)imidazole-4-carboxylate + H+ in the cytosol. Phosphoribosylaminoimidazole carboxylase (EC 4.1.1.21), encoded by k141_1453_2 or k141_1453_3 or (k141_1453_2 and k141_1453_3).

Glycerolipid metabolism
- D-Glyceraldehyde + H+ + NADPH ⇌ Glycerol + NADP+ in the cytosol. Alcohol dehydrogenase  glycerol  NADP (EC 1.1.1.2, 1.1.1.21, 1.1.1.372, 1.1.1.72), encoded by k141_1350_4 or k141_1441_3 or k141_499_1 or k141_677_2 or k141_789_69 or k141_871_3.
- D-Glyceraldehyde + H2O + NAD+ → (R)-Glycerate + 2 H+ + NADH in the cytosol. D-Glyceraldehyde dehydrogenase (EC 1.2.1.3), encoded by k141_449_114 or k141_758_1.

Tryptophan metabolism
- H2O + Indole 3 acetaldehyde + NAD+ → 2 H+ + Indole 3 acetate + NADH in the cytosol. Aldehyde dehydrogenase (indole-3-acetaldehyde, NAD) (EC 1.2.1.3), encoded by k141_449_114 or k141_758_1.
- 2-Oxoglutarate + L-Tryptophan ⇌ L-Glutamate + Indolepyruvate in the cytosol. Tryptophan transaminase (EC 2.6.1.27), encoded by k141_1406_1 or k141_1477_22 or k141_1526_1 or k141_928_21.

Lysine degradation
- H2O + (S)-Methylmalonate semialdehyde + NAD+ ⇌ 2 H+ + Methylmalonate + NADH in the cytosol. ALDH_1, no gene assigned.

beta-Alanine metabolism
- L-Carnosine + H2O → Beta-Alanine + L-Histidine in the cytosol. Nalpha-(beta-alanyl)-L-histidine hydrolase IR, encoded by k141_1131_30.
- Beta-Alanine + Pyruvate ⇌ L-Alanine + Malonate semialdehyde in the cytosol. B alanine pyruvate aminotransferase (EC 2.6.1.18), encoded by k141_529_49.

Cofactor and Prosthetic Group Biosynthesis, Pantothenate and CoA Biosynthesis
- ATP + H+ + Pantetheine 4'-phosphate → Dephospho-CoA + Diphosphate in the cytosol. ATP:pantetheine-4'-phosphate adenylyltransferase (EC 2.7.7.3), encoded by k141_1274_3.

Urea cycle/amino group metabolism
- L-Arginine + H2O → Ornithine + Urea in the cytosol. Arginase (EC 3.5.3.1), encoded by k141_1558_2.

Cell Envelope Biosynthesis, Cellulose Metabolism
- Cellobiose + H2O → 2 D-Glucose in the periplasm. Beta glucosidase  periplasmic, encoded by k141_928_17.

Alternate Carbon and Nitrogen source, Nucleotide Metabolism
- 3-Ureidoisobutyrate + H2O + 2 H+ → L-3-Amino-isobutanoate + CO2 + Ammonium in the cytosol. Beta ureidopropionase, no gene assigned.

ROS Detoxification
- 2 Hydrogen peroxide → 2 H2O + O2 in the cytosol. Catalase (EC 1.11.1.21, 1.11.1.6), encoded by k141_1008_1.
- 2 H+ + 2 Superoxide anion → Hydrogen peroxide + O2 in the cytosol. Superoxide dismutase (EC 1.15.1.1), encoded by k141_1505_29 or k141_812_2.

Other function
- Choline + FAD → Betaine aldehyde + FADH2 in the cytosol. Choline dehydrogenase  FAD dependent (EC 1.1.99.1), encoded by k141_789_69.

Aromatic Compounds Degradation, Phenylacetyl CoA Catabolom
- 2 Ferricytochrome c C42H52FeN8O6S2 [cytosol] + Reduced pyrroloquinoline-quinone [periplasm] → 2 Ferrocytochrome c C42H53FeN8O6S2 [cytosol] + Pyrroloquinoline-quinone [periplasm]. Cytochrome c reductase  pqq dependent, no gene assigned.
- Phenylethyl alcohol + Pyrroloquinoline-quinone + H+ → Phenylacetaldehyde + Reduced pyrroloquinoline-quinone in the periplasm. PhenylethylalcoholPQQ oxidoreductase, encoded by k141_81_43.

Alternate Carbon and Nitrogen source, Ectoine Metabolism
- L-2,4-Diaminobutanoate + 2-Oxoglutarate + H+ ⇌ L-Aspartate 4-semialdehyde + L-Glutamate in the cytosol. DABA aminotransferase, no gene assigned.

Pyrimidine Biosynthesis
- NADH + Orotate + H+ → (S)-Dihydroorotate + NAD+ in the cytosol. Dihydoorotic acid dehydrogenase (EC 1.3.1.14), encoded by k141_195_77.

Alternate Carbon, Ascorbate and Aldarate Metabolism
- 2,5-diketo-D-gluconate + H+ + NADPH → 2-Dehydro-D-gluconate + NADP+ in the cytosol. 2 5 diketo D gluconate reductase, encoded by k141_1441_3.
- D-Glucuronate + H2O + NAD+ ⇌ D-Glucarate + 2 H+ + NADH in the cytosol. Glucoronate dehydrogenase, no gene assigned.

Lysine metabolism
- FAD + H2O + D-Lysine → 6-Amino-2-oxohexanoate + FADH2 + Ammonium in the cytosol. D Amino acid dehydrogenase, encoded by k141_1263_2.
- D-Lysine + Pyruvate ⇌ 6-Amino-2-oxohexanoate + D-Alanine in the cytosol. D Lysinepyruvate aminotransferase, no gene assigned.

Methionine Salvage
- 2,3-diketo-5-methylthio-1-phosphopentane + H2O → 1,2-Dihydroxy-5-(methylthio)pent-1-en-3-one + Phosphate in the cytosol. Enolase-phosphatase E1 (EC 3.1.3.77), no gene assigned.

Energy Metabolism
- FADH2 + Menaquinone 8 → FAD + Menaquinol 8 in the cytosol. Menaquinone:FAD oxidoreductase, encoded by k141_994_60 or (k141_994_59 and k141_994_60).

Methane metabolism
- Formate + NAD+ → CO2 + NADH in the cytosol. Formate dehydrogenase (EC 1.2.1.2), encoded by k141_1199_1 or k141_1394_1 or k141_1616_3 or k141_1637_1 or k141_195_14 or k141_449_114.

Phosphate and sulfur
- Flavin mononucleotide reduced C17H21N4O9P + Hexanesulfonate + O2 → FMN C17H19N4O9P + H2O + H+ + Hexanal + Sulfite in the cytosol. FMN dependent monooxygenase  hexanesulfonate, no gene assigned.
- Flavin mononucleotide reduced C17H21N4O9P + O2 + Taurine → Aminoacetaldehyde C2H5NO + FMN C17H19N4O9P + H2O + H+ + Sulfite in the cytosol. FMN dependent monooxygenase  taurine, no gene assigned.

Cholesterol metabolism
- Farnesyl diphosphate + Isopentenyl diphosphate → Geranylgeranyl diphosphate + Diphosphate in the cytosol. Farnesyltranstransferase (EC 2.5.1.29), encoded by k141_1225_1 or k141_1350_13 or k141_1439_1 or k141_449_254 or k141_789_30.
- Acetoacetyl-CoA + Acetyl-CoA + H2O → CoA + H+ + Hydroxymethylglutaryl CoA in the cytosol. Hydroxymethylglutaryl CoA synthase (EC 2.3.3.10), no gene assigned.

Putative Transporters
- D-Glucarate [extracellular space] + H+ [extracellular space] → D-Glucarate [cytosol] + H+ [cytosol]. D-glucarate transport via proton symport, reversible, encoded by k141_449_119.
- 4-Aminobutanoate [cytosol] + L-Glutamate [extracellular space] ⇌ 4-Aminobutanoate [extracellular space] + L-Glutamate [cytosol]. 4-aminobutyrate/glutamate antiport, encoded by k141_1477_56.

Glucan Metabolism
- Beta-1,3/1,4-glucan (Barley, n=4, Glc beta1->3,4 Glc) + 3 H2O → 4 D-Glucose in the cytosol. Glucan hydrolysis by beta-1,4- and beta-1,3 glucosidase, encoded by k141_1409_4 or k141_928_17.
- Beta-1,3/1,4-glucan (Barley, n=6, Glc beta1->3,4 Glc) + 5 H2O → 6 D-Glucose in the cytosol. Glucan hydrolysis by beta-1,4- and beta-1,3 glucosidase, encoded by k141_1409_4 or k141_928_17.

Photorespiration/Glyoxylate Degredation
- Glyoxylate + H+ + NADH + Ammonium → Glycine + H2O + NAD+ in the cytosol. Gylcine dehydrogenase (deamidating), encoded by k141_849_36.

Glutathione metabolism
- 2 Reduced glutathione + Hydrogen peroxide → Oxidized glutathione + 2 H2O in the extracellular space. Glutathione peroxidase (EC 1.11.1.9), encoded by k141_10_1.
- 2 Reduced glutathione + Hydrogen peroxide → Oxidized glutathione + 2 H2O in the cytosol. Glutathione peridoxase (EC 1.11.1.9), encoded by k141_1004_1 or k141_1062_43 or k141_10_1 or k141_617_64.

Hydrogen production
- H+ + NADPH ⇌ Hydrogen + NADP+ in the cytosol. Bidirectional [NiFe] Hydrogenase (EC 1.12.1.3, 1.12.1.5), encoded by k141_1199_1 and k141_1199_2 and k141_749_1.

Phenylacetyl-CoA pathway
- (3S)-3-Hydroxyadipyl-CoA → Hydrogen + 3-Oxoadipyl-CoA in the cytosol. 3-hydroxyadipyl-CoA dehydrogenase, encoded by k141_1131_152.

Nitrite metabolism
- 2 H+ + Hydroxylamine + NADH ⇌ H2O + NAD+ + Ammonium in the cytosol. Hydroxylamine reductase (EC 1.7.1.10, 1.7.99.1), encoded by k141_289_26.
- Nitrate + Reduced thioredoxin → H2O + Nitrite + Oxidized thioredoxin in the cytosol. NTRARz, encoded by k141_617_64.

Teichoic acid biosynthesis
- All trans Hexaprenyl diphosphate + Isopentenyl diphosphate → All-trans-Heptaprenyl diphosphate + Diphosphate in the cytosol. Trans-hexaprenyltranstransferase (EC 2.5.1.-), encoded by k141_1439_1 or k141_492_2 or k141_789_30.

Tyrosine metabolism
- 2-Hydroxyhepta-2-4-dienedioate ⇌ 2-Oxohept-3-ene-1,7-dioate in the cytosol. 2-hydroxyhepta-2,4-diene-1,7-dioate isomerase, encoded by k141_612_22.
- 2-Oxohept-3-ene-1,7-dioate + H2O → 2,4-Dihydroxyhept-2-enedioate in the cytosol. 2-oxo-hept-3-ene-1,7-dioate hydratase (EC 4.2.1.-), no gene assigned.

Sulfite metabolism
- Mercaptopyruvate + Sulfite → Pyruvate + Thiosulfate in the cytosol. 3-Mercaptopyruvate:Cyanide Sulfurtransferase, no gene assigned.

Citrate cycle (TCA cycle)
- Isocitrate + NAD+ ⇌ 2-Oxoglutarate + CO2 + NADH in the cytosol. Isocitrate dehydrogenase (NAD) (EC 1.1.1.286, 1.1.1.41), encoded by k141_449_275.

Fatty acid elongation
- Acetyl-CoA + 20 H+ + 7 Malonyl CoA + 14 NADPH → 7 CO2 + 8 CoA + 6 H2O + Hexadecanoate (n-C16:0) + 14 NADP+ in the cytosol. B-ketoacyl synthetase (palmitate, n-C16:0) (EC 2.3.1.41, 2.3.1.85), encoded by (k141_1401_2 and k141_398_3) or (k141_1401_2 and k141_1477_152 and k141_81_57) or (k141_1284_89 and k141_1401_2 and k141_1477_152 and k141_81_3 and k141_81_57).

Laminarine Metabolism
- H2O + Laminaribiose → 2 D-Glucose in the cytosol. Laminaribiase, encoded by k141_1409_4 or k141_928_17.

Membrane Metabolism
- ATP + (R)-3-Hydroxybutanoate + 2 L-Lysine + 2 NADP+ + 3.5 O2 + Octanoyl-CoA (n-C8:0CoA) + Salicylate + L-Serine → ADP + Carboxymycobactin T (R=8 carbon, final carbon is carboxyl group) + CO2 + CoA + 5 H2O + 2 H+ + 2 NADPH + Phosphate in the cytosol. MCBTS3, encoded by k141_1477_152.

Photosynthesis
- H+ + NADPH + 0.5 O2 → H2O + NADP+ in the cytosol. Mehler reaction (EC 1.6.3.2), encoded by k141_1616_5.

Cofactor and Prosthetic Group Biosynthesis, Terpenoid backbone biosynthesis
- 2-C-methyl-D-erythritol 4-phosphate + CTP + H+ → 4-(cytidine 5'-diphospho)-2-C-methyl-D-erythritol + Diphosphate in the cytosol. 2-C-methyl-D-erythritol 4-phosphate cytidylyltransferase, encoded by k141_441_14.

Inositol Metabolism
- CoA + Malonate semialdehyde + NAD+ → Acetyl-CoA + CO2 + NADH in the cytosol. Methylmalonate-semialdehyde dehydrogenase (malonic semialdehyde) (EC 1.2.1.18, 1.2.1.27), encoded by k141_194_31.

Cofactor biosynthesis: Folate biosynthesis
- 2 H+ + 5,10-Methylenetetrahydrofolate + NADPH → 5-Methyltetrahydrofolate + NADP+ in the cytosol. 5, 10 methylenetetrahydrofolate reductase NADPH (EC 1.5.1.20), encoded by k141_1613_63 or k141_193_25.

Respiratory chain
- 3 H+ [cytosol] + Menaquinone 6 [cytosol] + NADPH [cytosol] → 2 H+ [extracellular space] + Menaquinol 6 [cytosol] + NADP+ [cytosol]. NDH 1, encoded by k141_1199_2 and k141_449_76 and k141_449_78 and k141_449_82 and k141_449_83 and k141_449_84 and k141_449_85.

Other
- H+ + Ammonia ⇌ Ammonium in the cytosol. Ammomnium proton dissociation, spontaneous (no gene).

Biomass and maintenance functions
- ATP + H2O → ADP + H+ + Phosphate in the cytosol. Nucleoside-triphosphatase (ATP) (EC 3.6.1.15, 3.6.1.3, 3.6.1.5, 3.6.1.8, 3.6.3.1, 3.6.3.10, 3.6.3.11, 3.6.3.12, 3.6.3.14, 3.6.3.15, 3.6.3.16, 3.6.3.17, 3.6.3.18, 3.6.3.19, 3.6.3.2, 3.6.3.20, 3.6.3.21, 3.6.3.22, 3.6.3.23, 3.6.3.24, 3.6.3.25, 3.6.3.26, 3.6.3.27, 3.6.3.28, 3.6.3.29, 3.6.3.3, 3.6.3.30, 3.6.3.31, 3.6.3.32, 3.6.3.33, 3.6.3.34, 3.6.3.35, 3.6.3.36, 3.6.3.37, 3.6.3.38, 3.6.3.39, 3.6.3.4, 3.6.3.40, 3.6.3.41, 3.6.3.42, 3.6.3.43, 3.6.3.44, 3.6.3.46, 3.6.3.47, 3.6.3.48, 3.6.3.49, 3.6.3.5, 3.6.3.50, 3.6.3.51, 3.6.3.52, 3.6.3.53, 3.6.3.54, 3.6.3.6, 3.6.3.7, 3.6.3.8, 3.6.3.9, 3.6.4.1, 3.6.4.10, 3.6.4.11, 3.6.4.12, 3.6.4.13, 3.6.4.2, 3.6.4.3, 3.6.4.4, 3.6.4.5, 3.6.4.6, 3.6.4.7, 3.6.4.8, 3.6.4.9), encoded by k141_1513_3 or k141_449_185.
- ATP + H2O → ADP + H+ + Phosphate in the cytosol. ATP maintenance requirement (EC 3.6.1.15, 3.6.1.3, 3.6.1.5), no gene assigned.

ORN transport
- ATP [cytosol] + H2O [cytosol] + Ornithine [extracellular space] → ADP [cytosol] + H+ [cytosol] + Ornithine [cytosol] + Phosphate [cytosol]. Ornithine transport via ABC system (EC 3.6.3.21), encoded by k141_845_6.

Porphyrin and chlorophyll metabolism
- Dihydrosirohydrochlorin + NADP+ → H+ + NADPH + Sirohydrochlorin in the cytosol. PC2DHG, encoded by k141_1100_2.

Gluconeogenesis
- S-Acetyldihydrolipoamide + CoA ⇌ Acetyl-CoA + Dihydrolipoamide in the cytosol. Pyruvate dehydrogenase (dihydrolipoamide) reversible (EC 2.3.1.12, 2.3.1.168), no gene assigned.

Phenylalanine metabolism
- H2O + O2 + Phenethylamine → Hydrogen peroxide + Ammonium + Phenylacetaldehyde in the cytosol. Phenethylamine oxidase (EC 1.4.3.21, 1.4.3.22, 1.4.3.4, 1.4.3.6), no gene assigned.
- FAD + H2O + D-phenylalanine + 2 H+ → FADH2 + Ammonium + Phenylpyruvate in the cytosol. D Amino acid dehydrogenase  phe D, encoded by k141_1263_2.

Glyoxylate Biosynthesis
- L 1 Pyrroline 3 hydroxy 5 carboxylate + H2O + H+ ⇌ L 4 Hydroxyglutamate semialdehyde in the cytosol. PHCHGS, no gene assigned.

Aromatic Compounds Degradation, Homogentisate pathway
- O2 + L-Phenylalanine + Tetrahydromonapterin → Dihydromonapterin + H2O + L-Tyrosine in the cytosol. L Phenylalanine tetrahydrobiopterinoxygen oxidoreductase  Tetrahydromonapterin, no gene assigned.

Phosphonate and phosphate metabolism
- Phosphonoacetaldehyde + H2O + H+ + NAD+ → NADH + Phosphonoacetate in the cytosol. PHHL2, encoded by k141_758_1.
- H2O + Phosphonoacetate ⇌ Acetate + 3 H+ + Phosphate in the cytosol. PHHL, encoded by k141_1682_2.

Inorganic polyphosphates metabolism
- 47 GDP + Polyphosphate 50 → 47 GTP + Inorganic triphosphate in the cytosol. Polyphosphate utilization  GDP dependent, encoded by k141_1656_2.
- 47 ATP + Inorganic triphosphate ⇌ 47 ADP + Polyphosphate 50 in the cytosol. Polyphosphate kinase  PolyP synthesis, encoded by k141_1656_2.

CoA Biosynthesis
- D-4'-Phosphopantothenate + ATP + L-Cysteine → N-((R)-4-Phosphopantothenoyl)-L-cysteine + AMP + H+ + Diphosphate in the cytosol. 4'-Phosphopantothenate:L-cysteine ligase (EC 6.3.2.5), encoded by k141_1585_64 or k141_17_1.

Translation
- Alpha-D-Ribose 5-phosphate + Uracil → H2O + Pseudouridine 5 phosphate in the cytosol. Pseudouridylate synthase, encoded by k141_441_84.

Vitamin B6 metabolism
- H+ + NADPH + Pyridoxal → NADP+ + Pyridoxine in the cytosol. Pyridoxine:NADP+ 4-oxidoreductase (EC 1.1.1.65), encoded by k141_1299_3.

Raffinose Metabolism
- H2O + Raffinose → D-Fructose + Melibiose in the cytosol. Raffinose hydrolyzing enzyme (EC 3.2.1.26), encoded by k141_1718_2.

Alternate Carbon source
- H2O + Raffinose → D-Fructose + Melibiose in the periplasm. Raffinose hydrolase (EC 3.2.1.26), encoded by k141_1718_2.

Glycogen and sucrose metabolism
- D-Fructose 6-phosphate + UDPglucose → H+ + Sucrose 6-phosphate + UDP in the cytosol. Sucrose phosphate synthase (EC 2.4.1.14), encoded by k141_1477_144.
- H2O + Sucrose 6-phosphate → Phosphate + Sucrose in the cytosol. Sucrose-phosphate phosphatase (EC 3.1.3.24), encoded by k141_946_1.

FUM transport
- Fumarate [extracellular space] + Succinate [cytosol] ⇌ Fumarate [cytosol] + Succinate [extracellular space]. Succinate:fumarate antiporter, encoded by k141_529_60.

Thiamin Biosynthesis
- L-Cysteine + 1-deoxy-D-xylulose + L-Tyrosine → 4-Hydroxy-benzyl alcohol + 4-Methyl-5-(2-hydroxyethyl)-thiazole + CO2 + H2O + 2 H+ + Ammonium + Pyruvate in the cytosol. THZSN, encoded by k141_1505_21.

Aminosugar metabolism
- H2O + UDP-N-acetyl-D-glucosamine ⇌ N-Acetyl-D-mannosamine + H+ + UDP in the cytosol. UDP-N-acetyl-D-glucosamine 2-epimerase (Hydrolysis) (EC 3.2.1.183, 5.1.3.14, 5.1.3.7), encoded by k141_1131_89 or k141_1477_84 or k141_939_21 or k141_98_2.
- UDP-N-acetyl-D-glucosamine ⇌ UDP-N-acetyl-D-galactosamine in the cytosol. UDP-N-acetylglucosamine 4-epimerase (EC 5.1.3.2, 5.1.3.7), encoded by k141_1131_89 or k141_1477_39.

Amino sugar and nucleotide sugar metabolism
- H+ + NADH + UDP-N-acetyl-3-O-(1-carboxyvinyl)-D-glucosamine → NAD+ + UDP-N-acetylmuramate in the cytosol. UAGHD, encoded by k141_778_1.

Peptidoglycan Metabolism
- Undecaprenyl-diphospho-N-acetylmuramoyl-L-alanyl-gamma-D-glutamyl-L-lysyl-D-alanyl-D-alanine + UDP-N-acetyl-D-glucosamine → H+ + Undecaprenyl-diphospho-N-acetylmuramoyl-(N-acetylglucosamine)-L-alanyl-gamma-D-glutamyl-L-lysyl-D-alanyl-D-alanine + UDP in the cytosol. UDP-N-acetylglucosamine-N-acetylmuramyl-(pentapeptide)pyrophosphoryl-undecaprenol N-acetylglucosamine transferase (EC 2.4.1.227), encoded by k141_1373_2 or k141_907_6.